One subsystem of Generic genome-scale metabolic model of Homo sapiens (QuantitativeBiology/ai-hackathon-humangem), a genome-scale metabolic model of Homo sapiens: 4018 reactions and 538 genes (part 13 of 22).

- fucosyl-galactosylgloboside [cytosol] <-> fucosyl-galactosylgloboside [extracellular]. transport of fucosyl-galactosylgloboside (cytosol to extracellular), no gene assigned.
- acetyl-CoA [cytosol] <-> acetyl-CoA [Golgi apparatus]. transport of acetyl-CoA (cytosol to Golgi apparatus), encoded by SLC33A1.
- 9-O-acetylated-GD3 [cytosol] <-> 9-O-acetylated-GD3 [extracellular]. transport of 9-O-acetylated-GD3 (cytosol to extracellular), no gene assigned.
- 9-O-acetylated-GD3 [cytosol] <-> 9-O-acetylated-GD3 [Golgi apparatus]. transport of 9-O-acetylated-GD3 (cytosol to Golgi apparatus), no gene assigned.
- 9-O-acetylated-GT3 [cytosol] <-> 9-O-acetylated-GT3 [extracellular]. transport of 9-O-acetylated-GT3 (cytosol to extracellular), no gene assigned.
- 9-O-acetylated-GT3 [cytosol] <-> 9-O-acetylated-GT3 [Golgi apparatus]. transport of 9-O-acetylated-GT3 (cytosol to Golgi apparatus), no gene assigned.
- sphingosine-1-phosphate [cytosol] <-> sphingosine-1-phosphate [endoplasmic reticulum]. transport of sphingosine-1-phosphate (cytosol to endoplasmic reticulum), no gene assigned.
- sphingosine [cytosol] <-> sphingosine [endoplasmic reticulum]. transport of sphingosine (cytosol to endoplasmic reticulum), no gene assigned.
- sphinganine-1-phosphate [cytosol] <-> sphinganine-1-phosphate [endoplasmic reticulum]. transport of sphinganine-1-phosphate (cytosol to endoplasmic reticulum), no gene assigned.
- sphinganine-1-phosphate [cytosol] <-> sphinganine-1-phosphate [extracellular]. transport of sphinganine-1-phosphate (cytosol to extracellular), no gene assigned.
- SM pool [cytosol] <-> SM pool [Golgi apparatus]. transport of SM pool (cytosol to Golgi apparatus), no gene assigned.
- SM pool [Golgi apparatus] -> SM pool [extracellular]. Vesicle Transport of Sphingomyelin from Golgi to Extracellular, no gene assigned.
- ATP [lysosome] + H2O [lysosome] + SM pool [extracellular] -> ADP [lysosome] + H+ [lysosome] + Pi [lysosome] + SM pool [lysosome]. Endocytosis of Sphingomyelin, no gene assigned.
- sphingosylphosphorylcholine [cytosol] <-> sphingosylphosphorylcholine [extracellular]. transport of sphingosylphosphorylcholine (cytosol to extracellular), no gene assigned.
- galgalgalthcrm heparan sulfate [cytosol] <-> galgalgalthcrm heparan sulfate [Golgi apparatus]. transport of galgalgalthcrm heparan sulfate (cytosol to Golgi apparatus), no gene assigned.
- galgalgalthcrm heparan sulfate [cytosol] <-> galgalgalthcrm heparan sulfate [extracellular]. transport of galgalgalthcrm heparan sulfate (cytosol to extracellular), no gene assigned.
- fucacgalfucgalacglcgalgluside heparan sulfate [cytosol] <-> fucacgalfucgalacglcgalgluside heparan sulfate [Golgi apparatus]. transport of G00043 (cytosol to Golgi apparatus), no gene assigned.
- fucacgalfucgalacglcgalgluside heparan sulfate [cytosol] <-> fucacgalfucgalacglcgalgluside heparan sulfate [extracellular]. transport of G00043 (cytosol to extracellular), no gene assigned.
- fucgalfucgalacglcgalgluside heparan sulfate [cytosol] <-> fucgalfucgalacglcgalgluside heparan sulfate [Golgi apparatus]. transport of fucgalfucgalacglcgalgluside heparan... (cytosol to Golgi apparatus), no gene assigned.
- fucgalfucgalacglcgalgluside heparan sulfate [cytosol] <-> fucgalfucgalacglcgalgluside heparan sulfate [extracellular]. transport of fucgalfucgalacglcgalgluside heparan... (cytosol to extracellular), no gene assigned.
- Leb Glycolipid [cytosol] <-> Leb Glycolipid [Golgi apparatus]. transport of glycolipid (cytosol to Golgi apparatus), no gene assigned.
- Leb Glycolipid [cytosol] <-> Leb Glycolipid [extracellular]. transport of glycolipid (cytosol to extracellular), no gene assigned.
- galfuc12gal14acglcgalgluside heparan sulfate [cytosol] <-> galfuc12gal14acglcgalgluside heparan sulfate [Golgi apparatus]. transport of galfuc12gal14acglcgalgluside heparan... (cytosol to Golgi apparatus), no gene assigned.
- galfuc12gal14acglcgalgluside heparan sulfate [cytosol] <-> galfuc12gal14acglcgalgluside heparan sulfate [extracellular]. transport of galfuc12gal14acglcgalgluside heparan... (cytosol to extracellular), no gene assigned.
- type III A glycolipid [cytosol] <-> type III A glycolipid [Golgi apparatus]. transport of type III A glycolipid (cytosol to Golgi apparatus), no gene assigned.
- type III A glycolipid [cytosol] <-> type III A glycolipid [extracellular]. transport of type III A glycolipid (cytosol to extracellular), no gene assigned.
- type IIIAb [cytosol] <-> type IIIAb [Golgi apparatus]. transport of type IIIAb (cytosol to Golgi apparatus), no gene assigned.
- type IIIAb [cytosol] <-> type IIIAb [extracellular]. transport of type IIIAb (cytosol to extracellular), no gene assigned.
- G00083 [cytosol] <-> G00083 [Golgi apparatus]. transport of galfucgalacglcgal14acglcgalglus... (cytosol to Golgi apparatus), no gene assigned.
- galgalfucfucgalacglcgalacglcgal14acglcgalgluside heparan sulfate [cytosol] <-> galgalfucfucgalacglcgalacglcgal14acglcgalgluside heparan sulfate [Golgi apparatus]. transport of galgalfucfucgalacglcgalacglcgal... (cytosol to Golgi apparatus), no gene assigned.
- galgalfucfucgalacglcgalacglcgal14acglcgalgluside heparan sulfate [cytosol] <-> galgalfucfucgalacglcgalacglcgal14acglcgalgluside heparan sulfate [extracellular]. transport of galgalfucfucgalacglcgalacglcgal... (cytosol to extracellular), no gene assigned.
- fucfucfucgalacglc13galacglcgal14acglcgalgluside heparan sulfate [cytosol] <-> fucfucfucgalacglc13galacglcgal14acglcgalgluside heparan sulfate [Golgi apparatus]. transport of fucfucfucgalacglc13galacglcgal1... (cytosol to Golgi apparatus), no gene assigned.
- fucfucfucgalacglc13galacglcgal14acglcgalgluside heparan sulfate [cytosol] <-> fucfucfucgalacglc13galacglcgal14acglcgalgluside heparan sulfate [extracellular]. transport of fucfucfucgalacglc13galacglcgal1... (cytosol to extracellular), no gene assigned.
- fucfuc132galacglcgal14acglcgalgluside heparan sulfate [cytosol] <-> fucfuc132galacglcgal14acglcgalgluside heparan sulfate [Golgi apparatus]. transport of fucfuc132galacglcgal14acglcgalg... (cytosol to Golgi apparatus), no gene assigned.
- fucfuc132galacglcgal14acglcgalgluside heparan sulfate [cytosol] <-> fucfuc132galacglcgal14acglcgalgluside heparan sulfate [extracellular]. transport of fucfuc132galacglcgal14acglcgalg... (cytosol to extracellular), no gene assigned.
- fucfucfucgalacglcgal14acglcgalgluside heparan sulfate [cytosol] <-> fucfucfucgalacglcgal14acglcgalgluside heparan sulfate [Golgi apparatus]. transport of fucfucfucgalacglcgal14acglcgalg... (cytosol to Golgi apparatus), no gene assigned.
- fucfucfucgalacglcgal14acglcgalgluside heparan sulfate [cytosol] <-> fucfucfucgalacglcgal14acglcgalgluside heparan sulfate [extracellular]. transport of fucfucfucgalacglcgal14acglcgalg... (cytosol to extracellular), no gene assigned.
- IV3Neu5Ac,III4Fuc-Lc4Cer [cytosol] <-> IV3Neu5Ac,III4Fuc-Lc4Cer [Golgi apparatus]. transport of IV3Neu5Ac,III4Fuc-Lc4Cer (cytosol to Golgi apparatus), no gene assigned.
- IV3Neu5Ac,III4Fuc-Lc4Cer [cytosol] <-> IV3Neu5Ac,III4Fuc-Lc4Cer [extracellular]. transport of IV3Neu5Ac,III4Fuc-Lc4Cer (cytosol to extracellular), no gene assigned.
- lacto-N-fucopentaosyl-III-ceramide [cytosol] <-> lacto-N-fucopentaosyl-III-ceramide [Golgi apparatus]. transport of lacto-N-fucopentaosyl-III-ceramide (cytosol to Golgi apparatus), no gene assigned.
- lacto-N-fucopentaosyl-III-ceramide [cytosol] <-> lacto-N-fucopentaosyl-III-ceramide [extracellular]. transport of lacto-N-fucopentaosyl-III-ceramide (cytosol to extracellular), no gene assigned.
- 3,8-LD1 [cytosol] <-> 3,8-LD1 [Golgi apparatus]. transport of 3,8-LD1 (cytosol to Golgi apparatus), no gene assigned.
- 3,8-LD1 [cytosol] <-> 3,8-LD1 [extracellular]. transport of 3,8-LD1 (cytosol to extracellular), no gene assigned.
- III3Fuc-nLc6Cer [cytosol] <-> III3Fuc-nLc6Cer [Golgi apparatus]. transport of III3Fuc-nLc6Cer (cytosol to Golgi apparatus), no gene assigned.
- III3Fuc-nLc6Cer [cytosol] <-> III3Fuc-nLc6Cer [extracellular]. transport of III3Fuc-nLc6Cer (cytosol to extracellular), no gene assigned.
- VI3NeuAc-nLc6Cer [cytosol] <-> VI3NeuAc-nLc6Cer [Golgi apparatus]. transport of VI3NeuAc-nLc6Cer (cytosol to Golgi apparatus), no gene assigned.
- VI3NeuAc-nLc6Cer [cytosol] <-> VI3NeuAc-nLc6Cer [extracellular]. transport of VI3NeuAc-nLc6Cer (cytosol to extracellular), no gene assigned.
- L-arabinose [cytosol] <-> L-arabinose [extracellular]. transport of L-arabinose (cytosol to extracellular), no gene assigned.
- L-arabitol [cytosol] -> L-arabitol [extracellular]. transport of L-arabitol (cytosol to extracellular), no gene assigned.
- L-gulono-1,4-lactone [cytosol] -> L-gulono-1,4-lactone [endoplasmic reticulum]. transport of L-gulono-1,4-lactone (cytosol to endoplasmic reticulum), no gene assigned.
- D-glucurono-6,3-lactone [cytosol] <-> D-glucurono-6,3-lactone [endoplasmic reticulum]. transport of D-glucurono-6,3-lactone (cytosol to endoplasmic reticulum), no gene assigned.
- L-gulonate [endoplasmic reticulum] -> L-gulonate [cytosol]. transport of L-gulonate (cytosol to endoplasmic reticulum), no gene assigned.
- acetaldehyde [cytosol] <-> acetaldehyde [mitochondria]. transport of acetaldehyde (cytosol to mitochondria), no gene assigned.
- acetaldehyde [cytosol] <-> acetaldehyde [endoplasmic reticulum]. transport of acetaldehyde (cytosol to endoplasmic reticulum), no gene assigned.
- acetaldehyde [cytosol] <-> acetaldehyde [peroxisome]. transport of acetaldehyde (cytosol to peroxisome), no gene assigned.
- N-acetylgalactosamine [lysosome] -> N-acetylgalactosamine [cytosol]. transport of N-acetylgalactosamine (cytosol to lysosome), no gene assigned.
- N-acetylgalactosamine [cytosol] -> N-acetylgalactosamine [extracellular]. N-Acetylgalactosamine Export, no gene assigned. PMID 25901891.
- chitin-component [cytosol] <-> chitin-component [extracellular]. transport of chitin-component (cytosol to extracellular), no gene assigned.
- glucosaminyl-acylphosphatidylinositol [cytosol] -> glucosaminyl-acylphosphatidylinositol [endoplasmic reticulum]. transport of glucosaminyl-acylphosphatidylinositol (cytosol to endoplasmic reticulum), no gene assigned.
- H2O2 [cytosol] -> H2O2 [extracellular]. transport of H2O2 (cytosol to extracellular), encoded by AQP3 or AQP8 or AQP9. PMID 20724658, 31546170. Closed in the default model.
- O2- [cytosol] <-> O2- [mitochondria]. transport of O2- (cytosol to mitochondria), no gene assigned.
- O2- [cytosol] <-> O2- [nucleus]. transport of O2- (cytosol to nucleus), no gene assigned.
- O2- [cytosol] <-> O2- [peroxisome]. transport of O2- (cytosol to peroxisome), no gene assigned.
- 2,6-dimethylheptanoyl-carnitine [cytosol] <-> 2,6-dimethylheptanoyl-carnitine [extracellular]. transport of 2,6-dimethylheptanoyl-carnitine (cytosol to extracellular), no gene assigned.
- creatine-phosphate [mitochondria] -> creatine-phosphate [cytosol]. transport of creatine-phosphate (cytosol to mitochondria), no gene assigned.
- creatine-phosphate [cytosol] <-> creatine-phosphate [extracellular]. Transport of Creatine Phosphate, Extracellular (Assumed Diffusion), no gene assigned.
- dAMP [cytosol] <-> dAMP [lysosome]. transport of dAMP (cytosol to lysosome), no gene assigned.
- lactaldehyde [cytosol] <-> lactaldehyde [mitochondria]. transport of lactaldehyde (cytosol to mitochondria), no gene assigned.
- (R)-S-lactoylglutathione [cytosol] <-> (R)-S-lactoylglutathione [mitochondria]. transport of (R)-S-lactoylglutathione (cytosol to mitochondria), no gene assigned.
- 1-alkyl-2-lysoglycerol-3-phosphocholine [cytosol] <-> 1-alkyl-2-lysoglycerol-3-phosphocholine [extracellular]. transport of 1-alkyl-2-lysoglycerol-3-phosphocholine (cytosol to extracellular), no gene assigned.
- tyramine-O-sulfate [cytosol] -> tyramine-O-sulfate [extracellular]. transport of tyramine-O-sulfate (cytosol to extracellular), no gene assigned.
- indole-3-acetaldehyde [cytosol] <-> indole-3-acetaldehyde [mitochondria]. transport of indole-3-acetaldehyde (cytosol to mitochondria), no gene assigned.
- maltodecaose [cytosol] <-> maltodecaose [extracellular]. transport of maltodecaose (cytosol to extracellular), no gene assigned.
- maltose [cytosol] <-> maltose [extracellular]. transport of maltose (cytosol to extracellular), no gene assigned.
- maltose [cytosol] <-> maltose [lysosome]. transport of maltose (cytosol to lysosome), no gene assigned.
- maltotriose [cytosol] <-> maltotriose [lysosome]. transport of maltotriose (cytosol to lysosome), no gene assigned.
- androsterone [cytosol] <-> androsterone [extracellular]. transport of androsterone (cytosol to extracellular), no gene assigned.
- androsterone [cytosol] <-> androsterone [endoplasmic reticulum]. transport of androsterone (cytosol to endoplasmic reticulum), no gene assigned.
- limonene [cytosol] <-> limonene [extracellular]. transport of limonene (cytosol to extracellular), no gene assigned.
- (-)-trans-carveol [cytosol] <-> (-)-trans-carveol [extracellular]. transport of (-)-trans-carveol (cytosol to extracellular), no gene assigned.
- perillyl alcohol [cytosol] <-> perillyl alcohol [extracellular]. transport of perillyl alcohol (cytosol to extracellular), no gene assigned.
- (+)-alpha-pinene [cytosol] <-> (+)-alpha-pinene [extracellular]. transport of (+)-alpha-pinene (cytosol to extracellular), no gene assigned.
- alpha-pinene-oxide [cytosol] <-> alpha-pinene-oxide [extracellular]. transport of alpha-pinene-oxide (cytosol to extracellular), no gene assigned.
- aquacob(III)alamin [extracellular] -> aquacob(III)alamin [cytosol]. transport of aquacob(III)alamin (cytosol to extracellular), no gene assigned.
- cob(II)alamin [cytosol] -> cob(II)alamin [mitochondria]. transport of cob(II)alamin (cytosol to mitochondria), encoded by MMAA.
- N-acetyl-L-aspartate [mitochondria] -> N-acetyl-L-aspartate [cytosol]. transport of N-acetyl-L-aspartate (cytosol to mitochondria), no gene assigned.
- 3 Na+ [cytosol] + N-acetyl-L-aspartate [cytosol] <-> 3 Na+ [extracellular] + N-acetyl-L-aspartate [extracellular]. Transport of N-Acetyl-L-Aspartate, no gene assigned. PMID 15836629.
- cytosine [cytosol] <-> cytosine [extracellular]. transport of cytosine (cytosol to extracellular), encoded by SLC29A2.
- se-adenosylselenomethionine [cytosol] <-> se-adenosylselenomethionine [nucleus]. transport of se-adenosylselenomethionine (cytosol to nucleus), no gene assigned.
- se-adenosyl-L-selenohomocysteine [cytosol] <-> se-adenosyl-L-selenohomocysteine [nucleus]. transport of se-adenosyl-L-selenohomocysteine (cytosol to nucleus), no gene assigned.
- carbamoyl-phosphate [cytosol] + Pi [cytosol] + PPi [cytosol] <-> carbamoyl-phosphate [endoplasmic reticulum] + Pi [endoplasmic reticulum] + PPi [endoplasmic reticulum]. transport of carbamoyl-phosphate (cytosol to endoplasmic reticulum), no gene assigned.
- calcitroic acid [mitochondria] -> calcitroic acid [cytosol]. transport of calcitroic acid (cytosol to mitochondria), no gene assigned.
- calcitroic acid [cytosol] -> calcitroic acid [extracellular]. transport of calcitroic acid (cytosol to extracellular), no gene assigned.
- CO2 [cytosol] <-> CO2 [Golgi apparatus]. transport of CO2 (cytosol to Golgi apparatus), no gene assigned.
- cortisol [cytosol] <-> cortisol [extracellular]. transport of cortisol (cytosol to extracellular), no gene assigned.
- corticosterone [cytosol] <-> corticosterone [extracellular]. transport of corticosterone (cytosol to extracellular), no gene assigned.
- corticosterone [cytosol] <-> corticosterone [mitochondria]. transport of corticosterone (cytosol to mitochondria), no gene assigned.
- corticosterone [cytosol] <-> corticosterone [endoplasmic reticulum]. transport of corticosterone (cytosol to endoplasmic reticulum), no gene assigned.
- 3-mercaptolactate-cysteine-disulfide [cytosol] -> 3-mercaptolactate-cysteine-disulfide [extracellular]. transport of 3-mercaptolactate-cysteine-disulfide (cytosol to extracellular), no gene assigned.
- beta-carotene [cytosol] <-> beta-carotene [extracellular]. transport of beta-carotene (cytosol to extracellular), no gene assigned.
- retinoyl-glucuronide [endoplasmic reticulum] -> retinoyl-glucuronide [cytosol]. transport of retinoyl-glucuronide (cytosol to endoplasmic reticulum), no gene assigned.
- retinoyl-glucuronide [cytosol] -> retinoyl-glucuronide [extracellular]. transport of retinoyl-glucuronide (cytosol to extracellular), no gene assigned.
- 13-cis-retinoate [cytosol] -> 13-cis-retinoate [endoplasmic reticulum]. transport of 13-cis-retinoate (cytosol to endoplasmic reticulum), no gene assigned.
- 13-cis-retinoyl-glucuronide [endoplasmic reticulum] -> 13-cis-retinoyl-glucuronide [cytosol]. transport of 13-cis-retinoyl-glucuronide (cytosol to endoplasmic reticulum), no gene assigned.
- 13-cis-retinoyl-glucuronide [cytosol] -> 13-cis-retinoyl-glucuronide [extracellular]. transport of 13-cis-retinoyl-glucuronide (cytosol to extracellular), no gene assigned.
- dopamine-3-O-sulfate [cytosol] -> dopamine-3-O-sulfate [extracellular]. transport of dopamine-3-O-sulfate (cytosol to extracellular), no gene assigned.
- sarcosine [cytosol] <-> sarcosine [mitochondria]. transport of sarcosine (cytosol to mitochondria), no gene assigned.
- 3 Na+ [extracellular] + selenate [extracellular] -> 3 Na+ [cytosol] + selenate [cytosol]. transport of selenate (cytosol to extracellular), encoded by SLC13A1. Closed in the default model.
- methanol [cytosol] <-> methanol [lysosome]. transport of methanol (cytosol to lysosome), no gene assigned.
- ethanol [cytosol] <-> ethanol [peroxisome]. transport of ethanol (cytosol to peroxisome), no gene assigned.
- D-tagatose [extracellular] -> D-tagatose [cytosol]. transport of D-tagatose (cytosol to extracellular), no gene assigned. PMID 33715524.
- galactose [lysosome] -> galactose [cytosol]. transport of galactose (cytosol to lysosome), no gene assigned.
- galactose [cytosol] <-> galactose [extracellular]. transport of galactose (cytosol to extracellular), encoded by SLC2A3 or SLC2A1 or SLC2A2 or SLC2A10. PMID 11780753, 11882499, 12750891, 16669350, 1701966, 3399500.
- galactose [extracellular] + Na+ [extracellular] -> galactose [cytosol] + Na+ [cytosol]. transport of galactose (cytosol to extracellular), no gene assigned.
- galactose [extracellular] + 2 H+ [extracellular] <-> galactose [cytosol] + 2 H+ [cytosol]. D-Galactose Transport via Proton Symport (EC 2.4.1.92), no gene assigned. PMID 11024018, 11034615, 12748858, 2490366, 8063771.
- galactose [extracellular] + 2 Na+ [extracellular] -> galactose [cytosol] + 2 Na+ [cytosol]. transport of galactose (cytosol to extracellular), encoded by SLC5A1. Closed in the default model.
- GSH [cytosol] -> GSH [mitochondria]. transport of GSH (cytosol to mitochondria), encoded by SLC25A39 or SLC25A40. PMID 25637873, 34707288, 35513392.
- hydroxypyruvate [cytosol] <-> hydroxypyruvate [mitochondria]. transport of hydroxypyruvate (cytosol to mitochondria), no gene assigned.
- imidazole-4-acetaldehyde [cytosol] <-> imidazole-4-acetaldehyde [mitochondria]. transport of imidazole-4-acetaldehyde (cytosol to mitochondria), no gene assigned.
- nicotinamide D-ribonucleotide [cytosol] <-> nicotinamide D-ribonucleotide [nucleus]. transport of nicotinamide D-ribonucleotide (cytosol to nucleus), no gene assigned.
- PAP [Golgi apparatus] -> PAP [cytosol]. transport of PAP (cytosol to Golgi apparatus), no gene assigned.
- phenylacetylglutamine [cytosol] <-> phenylacetylglutamine [extracellular]. transport of phenylacetylglutamine (cytosol to extracellular), no gene assigned.
- PI pool [cytosol] <-> PI pool [nucleus]. transport of PI pool (cytosol to nucleus), no gene assigned. PMID 29937227, 32530796. Lipid with no transporter: the outer nuclear membrane is continuous with the ER and joins the inner nuclear membrane at the nuclear pores, so the lipid reaches the nuclear envelope and inner nuclear membrane by lateral diffusion in this continuous membrane (PMID:29937227, PMID:32530796).
- Pi [Golgi apparatus] -> Pi [cytosol]. transport of Pi (cytosol to Golgi apparatus), no gene assigned.
- phosphatidylinositol-4,5-bisphosphate [cytosol] <-> phosphatidylinositol-4,5-bisphosphate [nucleus]. transport of phosphatidylinositol-4,5-bisphosphate (cytosol to nucleus), no gene assigned. PMID 29937227, 32530796. Lipid with no transporter: the outer nuclear membrane is continuous with the ER and joins the inner nuclear membrane at the nuclear pores, so the lipid reaches the nuclear envelope and inner nuclear membrane by lateral diffusion in this continuous membrane (PMID:29937227, PMID:32530796).
- 1-phosphatidyl-1D-myo-inositol-4-phosphate [cytosol] <-> 1-phosphatidyl-1D-myo-inositol-4-phosphate [nucleus]. transport of 1-phosphatidyl-1D-myo-inositol-4-phosphate (cytosol to nucleus), no gene assigned. PMID 29937227, 32530796. Lipid with no transporter: the outer nuclear membrane is continuous with the ER and joins the inner nuclear membrane at the nuclear pores, so the lipid reaches the nuclear envelope and inner nuclear membrane by lateral diffusion in this continuous membrane (PMID:29937227, PMID:32530796).
- 1D-myo-inositol-1,3,4,5,6-pentakisphosphate [cytosol] <-> 1D-myo-inositol-1,3,4,5,6-pentakisphosphate [nucleus]. transport of 1D-myo-inositol-1,3,4,5,6-pentakisphosphate (cytosol to nucleus), no gene assigned.
- 1D-myo-inositol-1,3,4,6-tetrakisphosphate [cytosol] <-> 1D-myo-inositol-1,3,4,6-tetrakisphosphate [nucleus]. transport of 1D-myo-inositol-1,3,4,6-tetrakisphosphate (cytosol to nucleus), no gene assigned.
- 1D-myo-inositol-1,4-bisphosphate [cytosol] <-> 1D-myo-inositol-1,4-bisphosphate [nucleus]. transport of 1D-myo-inositol-1,4-bisphosphate (cytosol to nucleus), no gene assigned.
- myo-inositol-hexakisphosphate [cytosol] <-> myo-inositol-hexakisphosphate [nucleus]. transport of myo-inositol-hexakisphosphate (cytosol to nucleus), no gene assigned.
- 1D-myo-inositol-bisdiphosphate-tetrakisphosphate [cytosol] <-> 1D-myo-inositol-bisdiphosphate-tetrakisphosphate [nucleus]. transport of 1D-myo-inositol-bisdiphosphate... (cytosol to nucleus), no gene assigned.
- triphosphate [cytosol] <-> triphosphate [nucleus]. transport of triphosphate (cytosol to nucleus), no gene assigned.
- dehydroascorbic acid [cytosol] <-> dehydroascorbic acid [extracellular]. transport of dehydroascorbic acid (cytosol to extracellular), encoded by SLC2A3 or SLC2A1 or SLC2A4.
- thiocyanate [mitochondria] -> thiocyanate [cytosol]. transport of thiocyanate (cytosol to mitochondria), no gene assigned.
- thiocyanate [cytosol] <-> thiocyanate [extracellular]. transport of thiocyanate (cytosol to extracellular), no gene assigned.
- 3,5,3-triiodothyronine-4-sulfate [cytosol] -> 3,5,3-triiodothyronine-4-sulfate [extracellular]. transport of 3,5,3-triiodothyronine-4-sulfate (cytosol to extracellular), no gene assigned.
- ATP [cytosol] + H2O [cytosol] + testosterone glucuronide [cytosol] -> ADP [cytosol] + H+ [cytosol] + Pi [cytosol] + testosterone glucuronide [extracellular]. transport of testosterone glucuronide (cytosol to extracellular), encoded by ABCC1.
- testosterone glucuronide [cytosol] <-> testosterone glucuronide [endoplasmic reticulum]. transport of testosterone glucuronide (cytosol to endoplasmic reticulum), no gene assigned.
- testosterone [cytosol] <-> testosterone [extracellular]. transport of testosterone (cytosol to extracellular), no gene assigned.
- 3 Na+ [extracellular] + thiosulfate [extracellular] -> 3 Na+ [cytosol] + thiosulfate [cytosol]. transport of thiosulfate (cytosol to extracellular), encoded by SLC13A1. Closed in the default model.
- thromboxane A2 [cytosol] <-> thromboxane A2 [extracellular]. transport of thromboxane A2 (cytosol to extracellular), no gene assigned.
- thromboxane A2 [cytosol] <-> thromboxane A2 [endoplasmic reticulum]. transport of thromboxane A2 (cytosol to endoplasmic reticulum), no gene assigned.
- UDP-galactose [cytosol] -> UDP-galactose [Golgi apparatus]. transport of UDP-galactose (cytosol to Golgi apparatus), no gene assigned.
- UDP [cytosol] <-> UDP [lysosome]. transport of UDP (cytosol to lysosome), no gene assigned.
- urate [peroxisome] -> urate [cytosol]. transport of urate (cytosol to peroxisome), encoded by PXMP2. PMID 19352492. PXMP2 forms a non-selective pore in the peroxisomal membrane; Pxmp2-/- mice keep part of this permeability (PMID:19352492)
- H2O [cytosol] + urea [cytosol] -> H2O [extracellular] + urea [extracellular]. transport of urea (cytosol to extracellular), encoded by SLC14A2 or SLC14A1. Closed in the default model.
- 12-hydroxydodecanoic acid [cytosol] <-> 12-hydroxydodecanoic acid [extracellular]. transport of 12-hydroxydodecanoic acid (cytosol to extracellular), no gene assigned.
- 14-hydroxytetradecanoic acid [cytosol] <-> 14-hydroxytetradecanoic acid [extracellular]. transport of 14-hydroxytetradecanoic acid (cytosol to extracellular), no gene assigned.
- 16-hydroxyhexadecanoic acid [cytosol] <-> 16-hydroxyhexadecanoic acid [extracellular]. transport of 16-hydroxyhexadecanoic acid (cytosol to extracellular), no gene assigned.
- 19-hydroxytestosterone [cytosol] <-> 19-hydroxytestosterone [extracellular]. transport of 19-hydroxytestosterone (cytosol to extracellular), no gene assigned.
- aflatoxin B1-exo-8,9-epoxide [cytosol] <-> aflatoxin B1-exo-8,9-epoxide [extracellular]. transport of aflatoxin B1-exo-8,9-epoxide (cytosol to extracellular), no gene assigned.
- estradiol-17beta [cytosol] <-> estradiol-17beta [extracellular]. transport of estradiol-17beta (cytosol to extracellular), no gene assigned.
- IV3NeuAc,III3Fuc-nLc4Cer [cytosol] <-> IV3NeuAc,III3Fuc-nLc4Cer [extracellular]. transport of IV3NeuAc,III3Fuc-nLc4Cer (cytosol to extracellular), no gene assigned.
- IV3NeuAc,III3Fuc-nLc4Cer [cytosol] <-> IV3NeuAc,III3Fuc-nLc4Cer [Golgi apparatus]. transport of IV3NeuAc,III3Fuc-nLc4Cer (cytosol to Golgi apparatus), no gene assigned.
- 6-deoxy-L-galactose [lysosome] -> 6-deoxy-L-galactose [cytosol]. transport of 6-deoxy-L-galactose (cytosol to lysosome), no gene assigned.
- globoside [cytosol] <-> globoside [extracellular]. transport of globoside (cytosol to extracellular), no gene assigned.
- GD1beta [cytosol] <-> GD1beta [Golgi apparatus]. transport of GD1beta (cytosol to Golgi apparatus), no gene assigned.
- GD1beta [cytosol] <-> GD1beta [extracellular]. transport of GD1beta (cytosol to extracellular), no gene assigned.
- GD1c [cytosol] <-> GD1c [Golgi apparatus]. transport of GD1c (cytosol to Golgi apparatus), no gene assigned.
- GD1c [cytosol] <-> GD1c [extracellular]. transport of GD1c (cytosol to extracellular), no gene assigned.
- glucose [lysosome] -> glucose [cytosol]. transport of glucose (cytosol to lysosome), no gene assigned.
- glucose [cytosol] <-> glucose [endoplasmic reticulum]. transport of glucose (cytosol to endoplasmic reticulum), encoded by SLC2A1. PMID 11780753, 11780754, 11882499, 16314530, 16669350, 9770484.
- glucose [endoplasmic reticulum] -> glucose [extracellular]. Glucose Transport via Membrane Vesicle (EC 3.2.1.31), no gene assigned. PMID 11882499.
- glucose [extracellular] + 2 H+ [extracellular] -> glucose [cytosol] + 2 H+ [cytosol]. Transport of D-Glucose via Proton Symport (EC 3.2.1.50), encoded by SLC5A1. PMID 11024018, 11034615, 12748858, 2490366, 8063771. Closed in the default model.
- glucose [cytosol] <-> glucose [extracellular]. transport of glucose (cytosol to extracellular), encoded by SLC2A3 or SLC2A9 or SLC2A1 or SLC2A11 or SLC2A8 or SLC2A5 or SLC2A12 or SLC2A6 or SLC2A2 or SLC2A14 or SLC2A4 or SLC2A7 or SLC2A10. PMID 11780753, 11780754, 11882499, 16314530, 16669350, 9770484.
- glucose [extracellular] + Na+ [extracellular] -> glucose [cytosol] + Na+ [cytosol]. transport of glucose (cytosol to extracellular), encoded by SLC5A9 or SLC5A2 or SLC5A10 or SLC5A11. PMID 12748858.
- glucose [cytosol] <-> glucose [Golgi apparatus]. transport of glucose (cytosol to Golgi apparatus), encoded by SLC2A1.
- glucose [extracellular] + 2 Na+ [extracellular] -> glucose [cytosol] + 2 Na+ [cytosol]. transport of glucose (cytosol to extracellular), encoded by SLC5A1. Closed in the default model.
- betaine [extracellular] + 2 Na+ [extracellular] -> betaine [cytosol] + 2 Na+ [cytosol]. transport of betaine (cytosol to extracellular), encoded by SLC6A12. Closed in the default model.
- ATP [cytosol] + H2O [cytosol] + K+ [extracellular] -> ADP [cytosol] + H+ [extracellular] + K+ [cytosol] + Pi [cytosol]. H+/K+-exchanging ATPase (EC 7.2.2.19), encoded by (ATP4A and ATP4B) or (ATP12A and ATP4B). PMID 11341842, 2160952. Closed in the default model.
- glycerate [cytosol] -> glycerate [extracellular]. transport of glycerate (cytosol to extracellular), no gene assigned.
- GP1calpha [cytosol] <-> GP1calpha [Golgi apparatus]. transport of GP1calpha (cytosol to Golgi apparatus), no gene assigned.
- GP1calpha [cytosol] <-> GP1calpha [extracellular]. transport of GP1calpha (cytosol to extracellular), no gene assigned.
- GP1c [cytosol] <-> GP1c [Golgi apparatus]. transport of GP1c (cytosol to Golgi apparatus), no gene assigned.
- GP1c [cytosol] <-> GP1c [extracellular]. transport of GP1c (cytosol to extracellular), no gene assigned.
- GQ1balpha [cytosol] <-> GQ1balpha [extracellular]. transport of GQ1balpha (cytosol to extracellular), no gene assigned.
- GQ1balpha [cytosol] <-> GQ1balpha [Golgi apparatus]. transport of GQ1balpha (cytosol to Golgi apparatus), no gene assigned.
- GQ1b [cytosol] <-> GQ1b [extracellular]. transport of GQ1b (cytosol to extracellular), no gene assigned.
- GQ1b [cytosol] <-> GQ1b [Golgi apparatus]. transport of GQ1b (cytosol to Golgi apparatus), no gene assigned.
- GT1a [cytosol] <-> GT1a [extracellular]. transport of GT1a (cytosol to extracellular), no gene assigned.
- GT1a [cytosol] <-> GT1a [Golgi apparatus]. transport of GT1a (cytosol to Golgi apparatus), no gene assigned.
- 4-hydroxy-17beta-estradiol [cytosol] <-> 4-hydroxy-17beta-estradiol [extracellular]. transport of 4-hydroxy-17beta-estradiol (cytosol to extracellular), no gene assigned.
- 4-hydroxy-17beta-estradiol [cytosol] <-> 4-hydroxy-17beta-estradiol [endoplasmic reticulum]. transport of 4-hydroxy-17beta-estradiol (cytosol to endoplasmic reticulum), no gene assigned.
- 4-hydroxyphenylacetate [cytosol] <-> 4-hydroxyphenylacetate [extracellular]. transport of 4-hydroxyphenylacetate (cytosol to extracellular), no gene assigned.
- H+ [cytosol] + L-iduronic acid [cytosol] <-> H+ [lysosome] + L-iduronic acid [lysosome]. transport of L-iduronic acid (cytosol to lysosome), encoded by SLC17A5.
- lactose [Golgi apparatus] -> lactose [cytosol]. transport of lactose (cytosol to Golgi apparatus), no gene assigned.
- lactose [cytosol] <-> lactose [lysosome]. transport of lactose (cytosol to lysosome), no gene assigned.
- mannose [endoplasmic reticulum] -> mannose [cytosol]. transport of mannose (cytosol to endoplasmic reticulum), no gene assigned.
- mannose [Golgi apparatus] -> mannose [cytosol]. transport of mannose (cytosol to Golgi apparatus), no gene assigned.
- methanol [cytosol] <-> methanol [endoplasmic reticulum]. transport of methanol (cytosol to endoplasmic reticulum), no gene assigned.
- Na+ [extracellular] + NH3 [cytosol] -> Na+ [cytosol] + NH3 [extracellular]. transport of Na+ and NH3 (cytosol to extracellular), no gene assigned.
- NH3 [cytosol] <-> NH3 [peroxisome]. transport of NH3 (cytosol to peroxisome), no gene assigned.
- (1R,2S)-naphthalene 1,2-oxide [cytosol] <-> (1R,2S)-naphthalene 1,2-oxide [extracellular]. transport of (1R,2S)-naphthalene 1,2-oxide (cytosol to extracellular), no gene assigned.
- progesterone [cytosol] <-> progesterone [extracellular]. transport of progesterone (cytosol to extracellular), no gene assigned.
- FMN + H2O -> Pi + riboflavin in the extracellular. Acid Phosphatase (FMN), Extracellular, encoded by ALPI. Closed in the default model.
- riboflavin [cytosol] <-> riboflavin [extracellular]. transport of riboflavin (cytosol to extracellular), no gene assigned.
- ATP [cytosol] + H2O [cytosol] + riboflavin [extracellular] -> ADP [cytosol] + H+ [cytosol] + Pi [cytosol] + riboflavin [cytosol]. transport of riboflavin (cytosol to extracellular), encoded by SLC52A3. Closed in the default model.
- ATP [cytosol] + H2O [cytosol] + riboflavin [cytosol] -> ADP [cytosol] + H+ [cytosol] + Pi [cytosol] + riboflavin [extracellular]. Secretion of Riboflavin, encoded by SLC52A1 or SLC52A2. PMID 21854757, 20463145, 8504119. https://doi.org/10.1258/000456306775141713 chapter 12, page 291-292
- H+ [cytosol] + K+ [extracellular] <-> H+ [extracellular] + K+ [cytosol]. K Transport, no gene assigned.
- NAD+ [cytosol] <-> NAD+ [mitochondria]. Transport of NAD into Mitochondria, no gene assigned.
- H2O + pantetheine -> cysteamine + pantothenate in the extracellular. (R)-Pantetheine Amidohydrolase, no gene assigned.
- cysteamine + O2 -> H+ + hypotaurine in the extracellular. Cysteamine:Oxygen Oxidoreductase, Extracellular, no gene assigned.
- Na+ [extracellular] + pantothenate [extracellular] -> Na+ [cytosol] + pantothenate [cytosol]. transport of pantothenate (cytosol to extracellular), encoded by SLC5A6. PMID 10334869, 12603856, 17024033, 9516450.
- pantothenate [extracellular] <-> pantothenate [cytosol]. Transport of (R)-Pantothenate, no gene assigned. PMID 21749321.
- 2 Na+ [extracellular] + pantothenate [extracellular] -> 2 Na+ [cytosol] + pantothenate [cytosol]. Pantothenate Transport via Sodium Symport, encoded by SLC5A6. PMID 10329687, 10334869, 12646417, 15561972, 9516450.
- PPi [cytosol] <-> PPi [mitochondria]. Diphopshate Transporter, Mitochondrial, no gene assigned. added during gap-filling.
- ubiquinol [cytosol] <-> ubiquinol [extracellular]. Transport of Ubiquinol into Lymph, no gene assigned. PMID 17482886.
- S-Sulfo-L-Cysteine [cytosol] <-> S-Sulfo-L-Cysteine [extracellular]. Secretion of Sulfocysteine into Extracellular Space, no gene assigned. PMID 2621485.
- ubiquinol [mitochondria] <-> ubiquinol [cytosol]. Transport of Ubiquinol into Cytosol, no gene assigned.
- ubiquinone [cytosol] <-> ubiquinone [mitochondria]. Transport of Ubiquinone into Mitochondria, no gene assigned.
- 4-hydroxyphenylpyruvate [extracellular] <-> 4-hydroxyphenylpyruvate [cytosol]. Transport of 3- (4-Hydroxyphenyl)Pyruvate, no gene assigned.
- 4-hydroxyphenylpyruvate [cytosol] + H+ [cytosol] <-> 4-hydroxyphenylpyruvate [mitochondria] + H+ [mitochondria]. transport of 4-hydroxyphenylpyruvate (cytosol to mitochondria), no gene assigned.
- 3-methyl-2-oxobutyrate [extracellular] <-> 3-methyl-2-oxobutyrate [cytosol]. Transport of 3-Methyl-2-Oxobutanoate, no gene assigned.
- 3-methyl-2-oxobutyrate [cytosol] + H+ [cytosol] -> 3-methyl-2-oxobutyrate [mitochondria] + H+ [mitochondria]. 3-Methyl-2-Oxobutanoate Mitochondrial Transport via Proton Symport, no gene assigned. PMID 8428987.
- 3-methyl-2-oxobutyrate [cytosol] <-> 3-methyl-2-oxobutyrate [mitochondria]. transport of 3-methyl-2-oxobutyrate (cytosol to mitochondria), no gene assigned.
- 2-oxo-3-methylvalerate [extracellular] <-> 2-oxo-3-methylvalerate [cytosol]. Transport of 3-Methyl-2-Oxopentanoate, no gene assigned.
- 2-oxo-3-methylvalerate [cytosol] + H+ [cytosol] -> 2-oxo-3-methylvalerate [mitochondria] + H+ [mitochondria]. transport of 2-oxo-3-methylvalerate (cytosol to mitochondria), no gene assigned.
- 4-methyl-2-oxopentanoate [extracellular] <-> 4-methyl-2-oxopentanoate [cytosol]. Transport of 4-Methyl-2-Oxopentanoate, no gene assigned.
- 4-methyl-2-oxopentanoate [cytosol] + H+ [cytosol] -> 4-methyl-2-oxopentanoate [mitochondria] + H+ [mitochondria]. transport of 4-methyl-2-oxopentanoate (cytosol to mitochondria), no gene assigned.
- 5-methylthioadenosine [extracellular] <-> 5-methylthioadenosine [cytosol]. Transport of 5-S-Methyl-5-Thioadenosine, no gene assigned.
- 5-oxoproline [extracellular] + 2 Na+ [extracellular] <-> 5-oxoproline [cytosol] + 2 Na+ [cytosol]. Transport of 5-Oxoprolinate, no gene assigned.
- SAH [extracellular] <-> SAH [cytosol]. Transport of S-Adenosyl-L-Homocysteine, no gene assigned.
- AICAR [extracellular] <-> AICAR [cytosol]. Transport of 5-Amino-1- (5-Phospho-D-Ribosyl)Imidazole-4-Carboxamide (EC 1.1.1.44), no gene assigned.
- anthranilate [extracellular] <-> anthranilate [cytosol]. Transport of Anthranilate, no gene assigned.
- N-carbamoyl-L-aspartate [extracellular] <-> N-carbamoyl-L-aspartate [cytosol]. Transport of N-Carbamoyl-L-Aspartate, no gene assigned.
- GSH [cytosol] -> GSH [peroxisome]. transport of GSH (cytosol to peroxisome), no gene assigned.
- SAM [cytosol] -> SAM [mitochondria]. transport of SAM (cytosol to mitochondria), encoded by SLC25A26. PMID 14674884.
- NADPH [cytosol] -> NADPH [lysosome]. transport of NADPH (cytosol to lysosome), no gene assigned.
- NADPH [cytosol] <-> NADPH [nucleus]. transport of NADPH (cytosol to nucleus), no gene assigned.
- ADP [cytosol] -> ADP [lysosome]. transport of ADP (cytosol to lysosome), no gene assigned.
- FAD [cytosol] -> FAD [mitochondria]. transport of FAD (cytosol to mitochondria), encoded by SLC25A32. PMID 32166001.
- glyceraldehyde [extracellular] + Na+ [extracellular] <-> glyceraldehyde [cytosol] + Na+ [cytosol]. Transport of Glyceraldehyde, no gene assigned.
- XTP [cytosol] <-> XTP [extracellular]. transport of XTP (cytosol to extracellular), no gene assigned.
- itaconate [cytosol] <-> itaconate [mitochondria]. transport of itaconate (cytosol to mitochondria), no gene assigned.
- itaconate [cytosol] <-> itaconate [extracellular]. transport of itaconate (cytosol to extracellular), no gene assigned.
- estriol [cytosol] <-> estriol [extracellular]. transport of estriol (cytosol to extracellular), no gene assigned.
- D-arginine [cytosol] <-> D-arginine [peroxisome]. transport of D-arginine (cytosol to peroxisome), encoded by PXMP2. PMID 19352492. PXMP2 forms a non-selective pore in the peroxisomal membrane; Pxmp2-/- mice keep part of this permeability (PMID:19352492)

Subsystem: Transport reactions